A KEGG organism pathway
Organism: Pseudooceanicola spongiae (Prokaryotes > Bacteria > Alphaproteobacteria > Pseudooceanicola) (part 2 of 2)
Derived from the reference map by orthology, which does not show that the pathway is active here.

Further reactions:
* trans,trans-Farnesyl diphosphate <=> all-trans-Octaprenyl diphosphate. trans,trans-Farnesyl diphosphate + 5 Isopentenyl diphosphate <=> all-trans-Octaprenyl diphosphate + 5 Diphosphate (R09248, EC 2.5.1.90). Catalysed by octaprenyl-diphosphate synthase: F3W81_20115.
* Acyl-carrier protein + Malonyl-CoA <=> Malonyl-[acyl-carrier protein]. Malonyl-CoA + Acyl-carrier protein <=> CoA + Malonyl-[acyl-carrier protein] (R01626, EC 2.3.1.39). Catalysed by [acyl-carrier-protein] S-malonyltransferase: fabD (F3W81_02440).
* Acetyl-CoA <=> Malonyl-CoA. ATP + Acetyl-CoA + HCO3- <=> ADP + Orthophosphate + Malonyl-CoA (R00742, EC 6.4.1.2). Catalysed by acetyl-CoA carboxylase, biotin carboxylase subunit: accC (F3W81_09405); acetyl-CoA carboxylase carboxyl transferase subunit alpha: F3W81_17070; acetyl-CoA carboxylase carboxyl transferase subunit beta: F3W81_13330; acetyl-CoA carboxylase biotin carboxyl carrier protein: accB (F3W81_09400).
* Acetaldehyde <=> Acetate. Acetaldehyde + NAD+ + H2O <=> Acetate + NADH + H+ (R00710, EC 1.2.1.3). Catalysed by aldehyde dehydrogenase (NAD+): F3W81_11150, F3W81_13415, F3W81_15880, F3W81_16195, F3W81_18745.
* Acetate <=> Acetyl-CoA. ATP + Acetate + CoA <=> AMP + Diphosphate + Acetyl-CoA (R00235, EC 6.2.1.1). Catalysed by acetyl-CoA synthetase: F3W81_07370, acs (F3W81_09390).
* cis-beta-D-Glucosyl-2-hydroxycinnamate <=> cis-2-Hydroxycinnamate. cis-beta-D-Glucosyl-2-hydroxycinnamate + H2O <=> cis-2-Hydroxycinnamate + D-Glucose (R04998, EC 3.2.1.21). Catalysed by beta-glucosidase: F3W81_14025.
* Malonyl-CoA <=> Dodecanoyl-[acyl-carrier protein]. Malonyl-CoA + Acetyl-CoA <=> Dodecanoyl-[acyl-carrier protein] (R11671). Catalysed by 3-oxoacyl-[acyl-carrier protein] reductase: F3W81_00920, F3W81_01770, fabG (F3W81_02445), F3W81_05955, F3W81_07180, F3W81_13410, F3W81_18750, F3W81_19415; enoyl-[acyl-carrier protein] reductase I: fabI (F3W81_02965), F3W81_12030, fabI (F3W81_15620); [acyl-carrier-protein] S-malonyltransferase: fabD.
* L-Aspartate <=> Oxaloacetate. L-Aspartate + 2-Oxoglutarate <=> Oxaloacetate + L-Glutamate (R00355, EC 2.6.1.1). Catalysed by aspartate aminotransferase: F3W81_10545; aspartate aminotransferase: F3W81_01700, F3W81_13625.
* Oxaloacetate <=> Phosphoenolpyruvate. ATP + Oxaloacetate <=> ADP + Phosphoenolpyruvate + CO2 (R00341, EC 4.1.1.49). Catalysed by phosphoenolpyruvate carboxykinase (ATP): F3W81_12640.
* Pyruvate <=> Phosphoenolpyruvate. ATP + Pyruvate <=> ADP + Phosphoenolpyruvate (R00200, EC 2.7.1.40). Catalysed by pyruvate kinase: pyk (F3W81_17130).
* Pyruvate <=> Acetyl-CoA. Pyruvate + CoA + NAD+ <=> Acetyl-CoA + CO2 + NADH + H+ (R00209, EC 1.2.1.104). Catalysed by pyruvate dehydrogenase E1 component subunit alpha: pdhA (F3W81_02565); pyruvate dehydrogenase E1 component subunit beta: F3W81_02560; dihydrolipoyl dehydrogenase: lpdA; pyruvate dehydrogenase E2 component (dihydrolipoyllysine-residue acetyltransferase): F3W81_02555.
* 3,4-Dihydroxy-L-phenylalanine <=> Dopamine. 3,4-Dihydroxy-L-phenylalanine <=> Dopamine + CO2 (R02080, EC 4.1.1.28). Catalysed by aromatic-L-amino-acid/L-tryptophan decarboxylase: F3W81_10910.
* Dopamine <=> 3,4-Dihydroxyphenylacetaldehyde. Dopamine + H2O + Oxygen <=> 3,4-Dihydroxyphenylacetaldehyde + Ammonia + Hydrogen peroxide (R04300, EC 1.4.3.21). Catalysed by primary-amine oxidase: F3W81_17800.
* (S)-4-Hydroxymandelate <=> 4-Hydroxyphenylglyoxylate. (S)-4-Hydroxymandelate + Oxygen <=> 4-Hydroxyphenylglyoxylate + Hydrogen peroxide (R06633, EC 1.1.3.46). Catalysed by 4-hydroxymandelate oxidase: F3W81_12270.
* L-Tyrosine <=> 3-(4-Hydroxyphenyl)pyruvate. L-Tyrosine + 2-Oxoglutarate <=> 3-(4-Hydroxyphenyl)pyruvate + L-Glutamate (R00734, EC 2.6.1.1, 2.6.1.9). Catalysed by aspartate aminotransferase: F3W81_10545; aspartate aminotransferase: F3W81_01700, F3W81_13625; histidinol-phosphate aminotransferase: F3W81_09800, F3W81_17995.
* L-Tyrosine <=> Tyramine. L-Tyrosine <=> Tyramine + CO2 (R00736, EC 4.1.1.28). Catalysed by aromatic-L-amino-acid/L-tryptophan decarboxylase: F3W81_10910.
* Dimethylallyl diphosphate <=> tRNA containing 6-isopentenyladenosine. Dimethylallyl diphosphate + tRNA adenine <=> Diphosphate + tRNA containing 6-isopentenyladenosine (R01122, EC 2.5.1.75). Catalysed by tRNA dimethylallyltransferase: miaA (F3W81_05255).
* Dimethylallyl diphosphate <=> 1-Hydroxy-2-methyl-2-butenyl 4-diphosphate. Dimethylallyl diphosphate + 2 Oxidized ferredoxin + H2O <=> 1-Hydroxy-2-methyl-2-butenyl 4-diphosphate + 2 Reduced ferredoxin + 2 H+ (R08210, EC 1.17.7.4). Catalysed by 4-hydroxy-3-methylbut-2-en-1-yl diphosphate reductase: ispH.
* Menaquinone <=> Menaquinol. Menaquinone + H+ + NADH <=> Menaquinol + NAD+ (R02964, EC 1.6.5.2). Catalysed by NAD(P)H dehydrogenase (quinone): F3W81_17675; NAD(P)H dehydrogenase (quinone): F3W81_18160; NAD(P)H dehydrogenase (quinone): F3W81_02955.
* Isochorismate <=> (2S,3S)-2,3-Dihydro-2,3-dihydroxybenzoate. Isochorismate + H2O <=> (2S,3S)-2,3-Dihydro-2,3-dihydroxybenzoate + Pyruvate (R03037, EC 3.3.2.1). Catalysed by bifunctional isochorismate lyase / aryl carrier protein: F3W81_06425.
* 2,3-Dihydroxybenzoate <=> Enterochelin. 6 ATP + 3 2,3-Dihydroxybenzoate + 3 L-Serine <=> Enterochelin + 6 AMP + 6 Diphosphate (R07644, EC 6.3.2.14). Catalysed by bifunctional isochorismate lyase / aryl carrier protein: F3W81_06425; 2,3-dihydroxybenzoate---[aryl-carrier protein] ligase: F3W81_12215.
* Phylloquinol <=> Phylloquinone. Phylloquinone + NADH + H+ <=> Phylloquinol + NAD+ (R03816, EC 1.6.5.2). Catalysed by NAD(P)H dehydrogenase (quinone): F3W81_17675; NAD(P)H dehydrogenase (quinone): F3W81_18160; NAD(P)H dehydrogenase (quinone): F3W81_02955.
* Diacetyl <=> (S)-Acetoin. Diacetyl + NADH + H+ <=> (S)-Acetoin + NAD+ (R09078, EC 1.1.1.304). Catalysed by meso-butanediol dehydrogenase / (S,S)-butanediol dehydrogenase / diacetyl reductase: F3W81_13475.
* 2-Oxoglutarate <=> Succinyl-CoA. 2-Oxoglutarate + CoA + NAD+ <=> Succinyl-CoA + CO2 + NADH + H+ (R08549, EC 1.2.1.105). Catalysed by 2-oxoglutarate dehydrogenase E1 component: F3W81_20245; dihydrolipoyl dehydrogenase: lpdA; 2-oxoglutarate dehydrogenase E2 component (dihydrolipoamide succinyltransferase): odhB (F3W81_20240).
* L-Glutamate <=> 2-Oxoglutarate. 2 L-Glutamate + NADP+ <=> L-Glutamine + 2-Oxoglutarate + NADPH + H+ (R00114, EC 1.4.1.13). Catalysed by glutamate synthase (NADPH) large chain: gltB (F3W81_15670); glutamate synthase (NADPH) small chain: F3W81_15660.
* L-Glutamate <=> L-Glutamyl 5-phosphate. ATP + L-Glutamate <=> ADP + L-Glutamyl 5-phosphate (R00239, EC 2.7.2.11). Catalysed by glutamate 5-kinase: F3W81_04745.
* L-Glutamate <=> N-Acetyl-L-glutamate. Acetyl-CoA + L-Glutamate <=> CoA + N-Acetyl-L-glutamate (R00259, EC 2.3.1.1). Catalysed by glutamate N-acetyltransferase / amino-acid N-acetyltransferase: argJ (F3W81_15335).
* N-Acetyl-L-glutamate <=> N-Acetyl-L-glutamate 5-phosphate. ATP + N-Acetyl-L-glutamate <=> ADP + N-Acetyl-L-glutamate 5-phosphate (R02649, EC 2.7.2.8). Catalysed by acetylglutamate kinase: argB (F3W81_19825).
* L-Glutamate + L-Aspartate 4-semialdehyde <=> 2-Oxoglutarate + L-2,4-Diaminobutanoate (R06977, EC 2.6.1.76). Catalysed by diaminobutyrate-2-oxoglutarate transaminase: ectB (F3W81_12990).
* Uroporphyrinogen I <=> Coproporphyrinogen I. Uroporphyrinogen I <=> Coproporphyrinogen I + 4 CO2 (R04972, EC 4.1.1.37). Catalysed by uroporphyrinogen decarboxylase: F3W81_17405.
* Heme <=> Heme O. Heme + H2O + trans,trans-Farnesyl diphosphate <=> Heme O + Diphosphate (R07411, EC 2.5.1.141). Catalysed by heme o synthase: F3W81_10270.
* Heme O <=> Heme A. Heme O + H2O + 2 Acceptor <=> Heme A + 2 Reduced acceptor (R07412, EC 1.17.99.9). Catalysed by heme a synthase: F3W81_04705.
* 3-Phospho-D-glycerate <=> 3-Phospho-D-glyceroyl phosphate. ATP + 3-Phospho-D-glycerate <=> ADP + 3-Phospho-D-glyceroyl phosphate (R01512, EC 2.7.2.3). Catalysed by phosphoglycerate kinase: pgk (F3W81_02580).
* 3-Phospho-D-glycerate <=> 3-Phosphonooxypyruvate. 3-Phospho-D-glycerate + NAD+ <=> 3-Phosphonooxypyruvate + NADH + H+ (R01513, EC 1.1.1.95). Catalysed by D-3-phosphoglycerate dehydrogenase / 2-oxoglutarate reductase: F3W81_14640, F3W81_15910.
* L-Serine <=> Pyruvate. L-Serine <=> Pyruvate + Ammonia (R00220, EC 4.3.1.17, 4.3.1.19). Catalysed by L-serine dehydratase: F3W81_09775; threonine dehydratase: F3W81_12065, ilvA (F3W81_15205).
* L-Serine <=> O-Phospho-L-serine. O-Phospho-L-serine + H2O <=> L-Serine + Orthophosphate (R00582, EC 3.1.3.3). Catalysed by phosphoserine phosphatase: serB (F3W81_15895).
* O-Phospho-L-serine <=> 3-Phosphonooxypyruvate. O-Phospho-L-serine + 2-Oxoglutarate <=> 3-Phosphonooxypyruvate + L-Glutamate (R04173, EC 2.6.1.52). Catalysed by phosphoserine aminotransferase: F3W81_15905.
* L-Cystathionine <=> L-Homocysteine. L-Cystathionine + H2O <=> L-Homocysteine + Ammonia + Pyruvate (R01286, EC 4.4.1.13). Catalysed by cysteine-S-conjugate beta-lyase: F3W81_13815.
* L-Homocysteine <=> L-Methionine. 5-Methyltetrahydrofolate + L-Homocysteine <=> Tetrahydrofolate + L-Methionine (R00946, EC 2.1.1.13). Catalysed by 5-methyltetrahydrofolate--homocysteine methyltransferase: bmt (F3W81_04100), F3W81_04810.
* 2-(2'-Methylthio)ethylmalic acid <=> 3-(2'-Methylthio)ethylmalic acid (R08620, EC 4.2.1.170). Catalysed by 3-isopropylmalate/(R)-2-methylmalate dehydratase large subunit: leuC.
* 2-Oxo-5-methylthiopentanoic acid <=> Homomethionine. 2-Oxo-5-methylthiopentanoic acid + L-Amino acid <=> Homomethionine + 2-Oxo acid (R08622, EC 2.6.1.-). Catalysed by branched-chain amino acid aminotransferase: F3W81_10700, F3W81_11425, F3W81_15775.
* D-Glycerate <=> 2-Phospho-D-glycerate. D-Glycerate + ATP <=> 2-Phospho-D-glycerate + ADP (R08572, EC 2.7.1.165). Catalysed by glycerate 2-kinase: F3W81_16600.
* 2-Phospho-D-glycerate <=> Phosphoenolpyruvate. 2-Phospho-D-glycerate <=> Phosphoenolpyruvate + H2O (R00658, EC 4.2.1.11). Catalysed by enolase 1/2/3: F3W81_03380.
* 2-Phospho-D-glycerate <=> 3-Phospho-D-glycerate (R01518, EC 5.4.2.12). Catalysed by 2,3-bisphosphoglycerate-independent phosphoglycerate mutase: F3W81_17450.
* Ammonia <=> Carbamoyl phosphate. ATP + Ammonia + HCO3- <=> ADP + Carbamoyl phosphate + H2O (R00150, EC 2.7.2.2). Catalysed by carbamate kinase: F3W81_17730.
* Ammonia <=> L-Glutamine. L-Glutamine + H2O <=> L-Glutamate + Ammonia (R00256, EC 3.5.1.2, 6.3.5.5). Catalysed by carbamoyl-phosphate synthase large subunit: carB; carbamoyl-phosphate synthase small subunit: carA; phosphoribosylformylglycinamidine synthase subunit PurQ / glutaminase: purQ (F3W81_04120).
* L-Proline <=> (S)-1-Pyrroline-5-carboxylate. L-Proline + NAD+ <=> (S)-1-Pyrroline-5-carboxylate + NADH + H+ (R01248, EC 1.5.1.2). Catalysed by pyrroline-5-carboxylate reductase: F3W81_07890, F3W81_10750.
* L-Proline <=> (S)-1-Pyrroline-5-carboxylate. L-Proline + NADP+ <=> (S)-1-Pyrroline-5-carboxylate + NADPH + H+ (R01251, EC 1.5.1.2). Catalysed by pyrroline-5-carboxylate reductase: F3W81_07890, F3W81_10750.
* ATP + Glycerol <=> ADP + sn-Glycerol 3-phosphate (R00847, EC 2.7.1.30). Catalysed by glycerol kinase: glpK (F3W81_06410).
* Links D-Glyceraldehyde and D-Glycerate. D-Glyceraldehyde + NAD+ + H2O <=> D-Glycerate + NADH + H+ (R01752, EC 1.2.1.3). Catalysed by aldehyde dehydrogenase (NAD+): F3W81_11150, F3W81_13415, F3W81_15880, F3W81_16195, F3W81_18745.
* Phosphatidate <=> CDP-diacylglycerol. CTP + Phosphatidate <=> Diphosphate + CDP-diacylglycerol (R01799, EC 2.7.7.41). Catalysed by phosphatidate cytidylyltransferase: F3W81_05235.
* CDP-diacylglycerol <=> Phosphatidylcholine. CDP-diacylglycerol + Choline <=> CMP + Phosphatidylcholine (R05794, EC 2.7.8.24). Catalysed by phosphatidylcholine synthase: F3W81_10430.
* Phosphatidate <=> 1-Acyl-sn-glycerol 3-phosphate. Phosphatidate + CoA <=> 1-Acyl-sn-glycerol 3-phosphate + Acyl-CoA (R02241, EC 2.3.1.51). Catalysed by 1-acyl-sn-glycerol-3-phosphate acyltransferase: F3W81_20200.
* Phosphatidylethanolamine <=> Phosphatidyl-N-methylethanolamine. S-Adenosyl-L-methionine + Phosphatidylethanolamine <=> S-Adenosyl-L-homocysteine + Phosphatidyl-N-methylethanolamine (R02056, EC 2.1.1.17). Catalysed by phosphatidylethanolamine/phosphatidyl-N-methylethanolamine N-methyltransferase: F3W81_03320.
* Phosphatidyl-N-methylethanolamine <=> Phosphatidyl-N-dimethylethanolamine. S-Adenosyl-L-methionine + Phosphatidyl-N-methylethanolamine <=> S-Adenosyl-L-homocysteine + Phosphatidyl-N-dimethylethanolamine (R03424, EC 2.1.1.71). Catalysed by phosphatidylethanolamine/phosphatidyl-N-methylethanolamine N-methyltransferase: F3W81_03320.
* Phosphatidyl-N-dimethylethanolamine <=> Phosphatidylcholine. S-Adenosyl-L-methionine + Phosphatidyl-N-dimethylethanolamine <=> S-Adenosyl-L-homocysteine + Phosphatidylcholine (R01320, EC 2.1.1.71). Catalysed by phosphatidylethanolamine/phosphatidyl-N-methylethanolamine N-methyltransferase: F3W81_03320.
* ADP <=> ATP. ATP + NDP <=> ADP + Nucleoside triphosphate (R00331, EC 2.7.4.6). Catalysed by nucleoside-diphosphate kinase: F3W81_03505.
* L-Glutamate 5-semialdehyde <=> L-Glutamyl 5-phosphate. L-Glutamate 5-semialdehyde + Orthophosphate + NADP+ <=> L-Glutamyl 5-phosphate + NADPH + H+ (R03313, EC 1.2.1.41). Catalysed by glutamate-5-semialdehyde dehydrogenase: F3W81_04740.
* N-Acetyl-L-glutamate 5-semialdehyde <=> N-Acetyl-L-glutamate 5-phosphate. N-Acetyl-L-glutamate 5-semialdehyde + Orthophosphate + NADP+ <=> N-Acetyl-L-glutamate 5-phosphate + NADPH + H+ (R03443, EC 1.2.1.38). Catalysed by N-acetyl-gamma-glutamyl-phosphate reductase: F3W81_02855.
* L-Ornithine <=> Putrescine. L-Ornithine <=> Putrescine + CO2 (R00670, EC 4.1.1.17). Catalysed by ornithine decarboxylase: F3W81_20320.
* N-Methylputrescine <=> 1-Methylpyrrolinium. N-Methylputrescine + Oxygen + H+ <=> 1-Methylpyrrolinium + Hydrogen peroxide + Ammonia (R04027, EC 1.4.3.21). Catalysed by primary-amine oxidase: F3W81_17800.
* L-Ornithine <=> L-Proline. L-Ornithine <=> L-Proline + Ammonia (R00671, EC 4.3.1.12). Catalysed by ornithine cyclodeaminase: F3W81_11135.
* sn-Glycerol 3-phosphate <=> Glycerone phosphate. sn-Glycerol 3-phosphate + NAD+ <=> Glycerone phosphate + NADH + H+ (R00842, EC 1.1.1.94). Catalysed by glycerol-3-phosphate dehydrogenase (NAD(P)+): F3W81_14960.
* sn-Glycerol 3-phosphate <=> Glycerone phosphate. sn-Glycerol 3-phosphate + NADP+ <=> Glycerone phosphate + NADPH + H+ (R00844, EC 1.1.1.94). Catalysed by glycerol-3-phosphate dehydrogenase (NAD(P)+): F3W81_14960.
* sn-Glycerol 3-phosphate <=> Glycerone phosphate. sn-Glycerol 3-phosphate + FAD <=> Glycerone phosphate + FADH2 (R00848, EC 1.1.5.3). Catalysed by glycerol-3-phosphate dehydrogenase: F3W81_06370.
* sn-Glycerol 3-phosphate <=> 1-Acyl-sn-glycerol 3-phosphate. Acyl phosphate + sn-Glycerol 3-phosphate <=> 1-Acyl-sn-glycerol 3-phosphate + Orthophosphate (R12241, EC 2.3.1.275). Catalysed by acyl phosphate:glycerol-3-phosphate acyltransferase: plsY (F3W81_19985).
* D-Ribulose 5-phosphate <=> D-Xylulose 5-phosphate (R01529, EC 5.1.3.1). Catalysed by ribulose-phosphate 3-epimerase: F3W81_13455.
* 2-Polyprenyl-6-methoxyphenol <=> 2-Polyprenyl-6-methoxy-1,4-benzoquinone. 2-Polyprenyl-6-methoxyphenol + Oxygen <=> 2-Polyprenyl-6-methoxy-1,4-benzoquinone + H2O (R08773, EC 1.14.13.-). Catalysed by 2-octaprenyl-6-methoxyphenol hydroxylase: F3W81_09520, F3W81_16110.
* 2-Polyprenyl-6-methoxy-1,4-benzoquinone <=> 2-Polyprenyl-3-methyl-6-methoxy-1,4-benzoquinone. 2-Polyprenyl-6-methoxy-1,4-benzoquinone + S-Adenosyl-L-methionine <=> 2-Polyprenyl-3-methyl-6-methoxy-1,4-benzoquinone + S-Adenosyl-L-homocysteine (R08774). Catalysed by demethylmenaquinone methyltransferase / 2-methoxy-6-polyprenyl-1,4-benzoquinol methylase: ubiE.
* D-Fructose 1,6-bisphosphate <=> Glycerone phosphate + D-Glyceraldehyde 3-phosphate (R01068, EC 4.1.2.13). Catalysed by fructose-bisphosphate aldolase, class I: F3W81_02575.
* D-Glyceraldehyde 3-phosphate <=> Glycerone phosphate (R01015, EC 5.3.1.1). Catalysed by triosephosphate isomerase (TIM): F3W81_06945.
* D-Glyceraldehyde 3-phosphate <=> 3-Phospho-D-glyceroyl phosphate. D-Glyceraldehyde 3-phosphate + Orthophosphate + NAD+ <=> 3-Phospho-D-glyceroyl phosphate + NADH + H+ (R01061, EC 1.2.1.12). Catalysed by glyceraldehyde 3-phosphate dehydrogenase (phosphorylating): gap (F3W81_02770), gap (F3W81_02775).
* D-Glyceraldehyde 3-phosphate + D-Fructose 6-phosphate <=> D-Erythrose 4-phosphate + D-Xylulose 5-phosphate. D-Fructose 6-phosphate + D-Glyceraldehyde 3-phosphate <=> D-Erythrose 4-phosphate + D-Xylulose 5-phosphate (R01067, EC 2.2.1.1). Catalysed by transketolase: tkt (F3W81_02780).
* D-Glyceraldehyde 3-phosphate + Sedoheptulose 7-phosphate <=> D-Xylulose 5-phosphate + D-Ribose 5-phosphate. Sedoheptulose 7-phosphate + D-Glyceraldehyde 3-phosphate <=> D-Ribose 5-phosphate + D-Xylulose 5-phosphate (R01641, EC 2.2.1.1). Catalysed by transketolase: tkt.
* D-Ribose 5-phosphate <=> 5-Phospho-alpha-D-ribose 1-diphosphate. ATP + D-Ribose 5-phosphate <=> AMP + 5-Phospho-alpha-D-ribose 1-diphosphate (R01049, EC 2.7.6.1). Catalysed by ribose-phosphate pyrophosphokinase: prs (F3W81_00690).
* D-Ribose 5-phosphate <=> D-Ribulose 5-phosphate (R01056, EC 5.3.1.6). Catalysed by ribose 5-phosphate isomerase A: rpiA (F3W81_09770).
* D-Glyceraldehyde 3-phosphate + Sedoheptulose 7-phosphate <=> D-Erythrose 4-phosphate + D-Fructose 6-phosphate. Sedoheptulose 7-phosphate + D-Glyceraldehyde 3-phosphate <=> D-Erythrose 4-phosphate + D-Fructose 6-phosphate (R08575, EC 2.2.1.2). Catalysed by transaldolase: fsa (F3W81_10415).
* D-Fructose 6-phosphate <=> D-Fructose 1,6-bisphosphate. D-Fructose 1,6-bisphosphate + H2O <=> D-Fructose 6-phosphate + Orthophosphate (R00762, EC 3.1.3.11). Catalysed by fructose-1,6-bisphosphatase I: F3W81_13460.
* NDP-2-amino-4-oxo-2,6-dideoxy-D-galactose <=> NDP-2-amino-2,6-dideoxy-D-galactose (R11433). Catalysed by NDP-hexose 4-ketoreductase: F3W81_14575.
* 2-Oxoadipate <=> Glutaryl-CoA. 2-Oxoadipate + CoA + NAD+ <=> Glutaryl-CoA + CO2 + NADH + H+ (R01933, EC 1.2.1.-). Catalysed by dihydrolipoyl dehydrogenase: lpdA; 2-oxoglutarate dehydrogenase E2 component (dihydrolipoamide succinyltransferase): odhB.
* Glutaryl-CoA <=> Crotonoyl-CoA. Glutaryl-CoA + Electron-transferring flavoprotein <=> Crotonoyl-CoA + Reduced electron-transferring flavoprotein + CO2 (R02488, EC 1.3.8.6). Catalysed by glutaryl-CoA dehydrogenase: F3W81_17430.
* Indole <=> L-Tryptophan. L-Serine + Indole <=> L-Tryptophan + H2O (R00674, EC 4.2.1.20). Catalysed by tryptophan synthase alpha chain: F3W81_11725; tryptophan synthase beta chain: trpB.
* L-Arginine <=> Urea + L-Ornithine. L-Arginine + H2O <=> L-Ornithine + Urea (R00551, EC 3.5.3.1). Catalysed by arginase: F3W81_01840, rocF (F3W81_11140).
* L-Arginine <=> L-Citrulline. L-Arginine + H2O <=> L-Citrulline + Ammonia (R00552, EC 3.5.3.6). Catalysed by arginine deiminase: F3W81_17720.
* L-Arginine <=> Agmatine. L-Arginine <=> Agmatine + CO2 (R00566, EC 4.1.1.19). Catalysed by arginine decarboxylase: F3W81_03195.
* Agmatine <=> Putrescine. Agmatine + H2O <=> Putrescine + Urea (R01157, EC 3.5.3.11). Catalysed by agmatinase: speB (F3W81_05040).
* Propanoyl-CoA <=> (S)-Methylmalonyl-CoA. ATP + Propanoyl-CoA + HCO3- <=> ADP + Orthophosphate + (S)-Methylmalonyl-CoA (R01859, EC 6.4.1.3). Catalysed by propionyl-CoA carboxylase alpha subunit: F3W81_11920; propionyl-CoA carboxylase beta subunit: F3W81_11940.
* Prephenate <=> 3-(4-Hydroxyphenyl)pyruvate. Prephenate + NAD+ <=> 3-(4-Hydroxyphenyl)pyruvate + CO2 + NADH + H+ (R01728, EC 1.3.1.12). Catalysed by cyclohexadieny/prephenate dehydrogenase: F3W81_18000; prephenate dehydrogenase: F3W81_08530.
* Isocitrate <=> Oxalosuccinate. Isocitrate + NADP+ <=> Oxalosuccinate + NADPH + H+ (R01899, EC 1.1.1.42). Catalysed by isocitrate dehydrogenase: F3W81_04920, F3W81_18975.
* Oxalosuccinate <=> 2-Oxoglutarate. Oxalosuccinate <=> 2-Oxoglutarate + CO2 (R00268, EC 1.1.1.42). Catalysed by isocitrate dehydrogenase: F3W81_04920, F3W81_18975.
* (S)-Malate <=> Fumarate. (S)-Malate <=> Fumarate + H2O (R01082, EC 4.2.1.2). Catalysed by fumarate hydratase, class I: F3W81_18755; fumarate hydratase, class II: fumC (F3W81_03315).
* D-Glucose 1-phosphate <=> alpha-D-Glucose 6-phosphate (R00959, EC 5.4.2.2). Catalysed by phosphomannomutase / phosphoglucomutase: F3W81_14545.
* alpha-D-Glucose 6-phosphate <=> beta-D-Glucose 6-phosphate (R02739, EC 5.3.1.9). Catalysed by glucose-6-phosphate isomerase: F3W81_03365.
* beta-D-Glucose 6-phosphate <=> D-Glucono-1,5-lactone 6-phosphate. beta-D-Glucose 6-phosphate + NADP+ <=> D-Glucono-1,5-lactone 6-phosphate + NADPH + H+ (R02736, EC 1.1.1.363, 1.1.1.49). Catalysed by glucose-6-phosphate 1-dehydrogenase: zwf (F3W81_03355).
* D-Glucono-1,5-lactone 6-phosphate <=> 6-Phospho-D-gluconate. D-Glucono-1,5-lactone 6-phosphate + H2O <=> 6-Phospho-D-gluconate (R02035, EC 3.1.1.31). Catalysed by 6-phosphogluconolactonase: pgl (F3W81_03360).
* beta-D-Glucose 6-phosphate <=> D-Glucono-1,5-lactone 6-phosphate. beta-D-Glucose 6-phosphate + NAD+ <=> D-Glucono-1,5-lactone 6-phosphate + NADH + H+ (R10907, EC 1.1.1.363). Catalysed by glucose-6-phosphate 1-dehydrogenase: zwf.
* alpha-D-Glucose 6-phosphate <=> beta-D-Fructose 6-phosphate (R02740, EC 5.3.1.9). Catalysed by glucose-6-phosphate isomerase: F3W81_03365.
* alpha-D-Glucose 6-phosphate <=> D-Fructose 6-phosphate (R13199, EC 5.3.1.9). Catalysed by glucose-6-phosphate isomerase: F3W81_03365.
* D-Glucose 1-phosphate <=> D-Glucose 6-phosphate (R08639, EC 5.4.2.2). Catalysed by phosphomannomutase / phosphoglucomutase: F3W81_14545.
* D-Glucose 6-phosphate <=> D-Glucose. ATP + D-Glucose <=> ADP + D-Glucose 6-phosphate (R00299, EC 2.7.1.2). Catalysed by glucokinase: F3W81_07845.
* D-Glucose <=> D-Glucono-1,5-lactone. D-Glucose + Ubiquinone <=> D-Glucono-1,5-lactone + Ubiquinol (R06620, EC 1.1.5.2). Catalysed by quinoprotein glucose dehydrogenase: F3W81_01215.
* D-Glucose 6-phosphate <=> D-Fructose 6-phosphate (R00771, EC 5.3.1.9). Catalysed by glucose-6-phosphate isomerase: F3W81_03365.
* 1D-myo-Inositol 3-phosphate <=> myo-Inositol. 1D-myo-Inositol 3-phosphate + H2O <=> myo-Inositol + Orthophosphate (R01187, EC 3.1.3.25). Catalysed by myo-inositol-1(or 4)-monophosphatase: F3W81_08580, F3W81_15995, F3W81_18535.
* L-Homoserine <=> O-Succinyl-L-homoserine. Succinyl-CoA + L-Homoserine <=> CoA + O-Succinyl-L-homoserine (R01777, EC 2.3.1.46). Catalysed by homoserine O-succinyltransferase/O-acetyltransferase: F3W81_05105.
* Succinate <=> Succinyl-CoA. ATP + Succinate + CoA <=> ADP + Orthophosphate + Succinyl-CoA (R00405, EC 6.2.1.5). Catalysed by succinyl-CoA synthetase alpha subunit: sucD (F3W81_20255); succinyl-CoA synthetase beta subunit: sucC (F3W81_20260).
* Succinate <=> Fumarate. Quinone + Succinate <=> Hydroquinone + Fumarate (R02164, EC 1.3.5.1). Catalysed by succinate dehydrogenase flavoprotein subunit: F3W81_20305; succinate dehydrogenase iron-sulfur subunit: sdhB (F3W81_20310); succinate dehydrogenase cytochrome b subunit: sdhC (F3W81_20295); succinate dehydrogenase membrane anchor subunit: sdhD (F3W81_20300).
* L-Threonine <=> Glycine. L-Threonine <=> Glycine + Acetaldehyde (R00751, EC 4.1.2.48). Catalysed by threonine aldolase: F3W81_00705.
* L-Threonine <=> 2-Oxobutanoate. L-Threonine <=> 2-Oxobutanoate + Ammonia (R00996, EC 4.3.1.19). Catalysed by threonine dehydratase: F3W81_12065, ilvA.
* Penicillin <=> 6-Aminopenicillanate. Penicillin + H2O <=> Carboxylate + 6-Aminopenicillanate (R02170, EC 3.5.1.11). Catalysed by penicillin G amidase: F3W81_04955.
* Fe-coproporphyrin III <=> Coproporphyrin III. Fe-coproporphyrin III + 2 H+ <=> Coproporphyrin III + Fe2+ (R11329, EC 4.99.1.9). Catalysed by protoporphyrin/coproporphyrin ferrochelatase: F3W81_15270.
* Aminofructose 6-phosphate <=> Iminoerythrose 4-phosphate. Aminofructose 6-phosphate + D-Ribose 5-phosphate <=> Iminoerythrose 4-phosphate + Sedoheptulose 7-phosphate (R06590, EC 2.2.1.1). Catalysed by transketolase: tkt.
* Cadaverine <=> 5-Aminopentanal. Cadaverine + H2O + Oxygen <=> 5-Aminopentanal + Ammonia + Hydrogen peroxide (R06740, EC 1.4.3.21). Catalysed by primary-amine oxidase: F3W81_17800.
* AMP <=> ADP. ATP + AMP <=> 2 ADP (R00127, EC 2.7.4.3). Catalysed by adenylate kinase: F3W81_19745.
* IMP <=> 1-(5'-Phosphoribosyl)-5-formamido-4-imidazolecarboxamide. IMP + H2O <=> 1-(5'-Phosphoribosyl)-5-formamido-4-imidazolecarboxamide (R01127, EC 3.5.4.10). Catalysed by phosphoribosylaminoimidazolecarboxamide formyltransferase / IMP cyclohydrolase: purH (F3W81_16275).
* IMP <=> Xanthosine 5'-phosphate. IMP + NAD+ + H2O <=> Xanthosine 5'-phosphate + NADH + H+ (R01130, EC 1.1.1.205). Catalysed by IMP dehydrogenase: guaB (F3W81_05395).
* Xanthosine 5'-phosphate <=> Xanthine. Xanthosine 5'-phosphate + Diphosphate <=> Xanthine + 5-Phospho-alpha-D-ribose 1-diphosphate (R02142, EC 2.4.2.22, 2.4.2.8). Catalysed by hypoxanthine phosphoribosyltransferase: hpt (F3W81_03440); xanthine phosphoribosyltransferase: F3W81_02960.
* Xanthosine 5'-phosphate <=> Xanthosine. Xanthosine 5'-phosphate + H2O <=> Xanthosine + Orthophosphate (R02719, EC 3.1.3.5). Catalysed by 5'/3'-nucleotidase: surE (F3W81_07140); 5'-nucleotidase / UDP-sugar diphosphatase: F3W81_00855.
* Xanthosine <=> Xanthine. Xanthosine + Orthophosphate <=> Xanthine + alpha-D-Ribose 1-phosphate (R02297, EC 2.4.2.1). Catalysed by purine-nucleoside phosphorylase: F3W81_00460.
* N-Acetylornithine <=> L-Ornithine. N-Acetylornithine + H2O <=> Acetate + L-Ornithine (R00669, EC 3.5.1.16). Catalysed by acetylornithine deacetylase: argE (F3W81_04275), argE (F3W81_07450), argE (F3W81_14880).
* Ethanol <=> Acetaldehyde. Ethanol + NAD+ <=> Acetaldehyde + NADH + H+ (R00754, EC 1.1.1.1). Catalysed by alcohol dehydrogenase: F3W81_01705; S-(hydroxymethyl)glutathione dehydrogenase / alcohol dehydrogenase: F3W81_11480, F3W81_12110; alcohol dehydrogenase, propanol-preferring: F3W81_18925.
* 5-Phosphoribosylamine <=> 5-Phospho-alpha-D-ribose 1-diphosphate. 5-Phosphoribosylamine + Diphosphate + L-Glutamate <=> L-Glutamine + 5-Phospho-alpha-D-ribose 1-diphosphate + H2O (R01072, EC 2.4.2.14). Catalysed by amidophosphoribosyltransferase: F3W81_07120.
* L-Leucine <=> 4-Methyl-2-oxopentanoate. L-Leucine + 2-Oxoglutarate <=> 4-Methyl-2-oxopentanoate + L-Glutamate (R01090, EC 2.6.1.42). Catalysed by branched-chain amino acid aminotransferase: F3W81_10700, F3W81_11425, F3W81_15775.
* Butanoyl-CoA <=> Crotonoyl-CoA. Butanoyl-CoA + FAD <=> FADH2 + Crotonoyl-CoA (R01175, EC 1.3.8.7). Catalysed by acyl-CoA dehydrogenase: F3W81_13465, F3W81_18775.
* alpha-D-Glucose <=> beta-D-Glucose (R01602, EC 5.1.3.3). Catalysed by aldose 1-epimerase: F3W81_19080.
* beta-D-Glucose <=> beta-D-Glucose 6-phosphate. ATP + beta-D-Glucose <=> ADP + beta-D-Glucose 6-phosphate (R01600, EC 2.7.1.2). Catalysed by glucokinase: F3W81_07845.
* Apo-[acyl-carrier protein] <=> Acyl-carrier protein. CoA + Apo-[acyl-carrier protein] <=> Adenosine 3',5'-bisphosphate + Acyl-carrier protein (R01625, EC 2.7.8.7). Catalysed by holo-[acyl-carrier protein] synthase: F3W81_13735.
* alpha-D-Glucose <=> alpha-D-Glucose 6-phosphate. ATP + alpha-D-Glucose <=> ADP + alpha-D-Glucose 6-phosphate (R01786, EC 2.7.1.2). Catalysed by glucokinase: F3W81_07845.
* (S)-3-Hydroxybutanoyl-CoA <=> Acetoacetyl-CoA. (S)-3-Hydroxybutanoyl-CoA + NAD+ <=> Acetoacetyl-CoA + NADH + H+ (R01975, EC 1.1.1.35). Catalysed by 3-hydroxyacyl-CoA dehydrogenase / enoyl-CoA hydratase / 3-hydroxybutyryl-CoA epimerase: F3W81_00790.
* N-Acetylornithine <=> N-Acetyl-L-glutamate 5-semialdehyde. N-Acetylornithine + 2-Oxoglutarate <=> N-Acetyl-L-glutamate 5-semialdehyde + L-Glutamate (R02283, EC 2.6.1.11). Catalysed by acetylornithine/N-succinyldiaminopimelate aminotransferase: F3W81_18220.
* Prunasin <=> Mandelonitrile. Prunasin + H2O <=> Mandelonitrile + D-Glucose (R02558, EC 3.2.1.21). Catalysed by beta-glucosidase: F3W81_14025.
* Prunasin <=> Amygdalin. Prunasin + D-Glucose <=> Amygdalin + H2O (R02985, EC 3.2.1.21). Catalysed by beta-glucosidase: F3W81_14025.
* (S)-3-Hydroxybutanoyl-CoA <=> Crotonoyl-CoA. (S)-3-Hydroxybutanoyl-CoA <=> Crotonoyl-CoA + H2O (R03026, EC 4.2.1.150, 4.2.1.17). Catalysed by short-chain-enoyl-CoA hydratase: F3W81_14370; 3-hydroxyacyl-CoA dehydrogenase / enoyl-CoA hydratase / 3-hydroxybutyryl-CoA epimerase: F3W81_00790.
* (S)-2-Methylbutanoyl-CoA <=> 2-Methylbut-2-enoyl-CoA. (S)-2-Methylbutanoyl-CoA + Acceptor <=> 2-Methylbut-2-enoyl-CoA + Reduced acceptor (R03172, EC 1.3.8.7). Catalysed by acyl-CoA dehydrogenase: F3W81_13465, F3W81_18775.
* (S,S)-Butane-2,3-diol <=> (S)-Acetoin. (S,S)-Butane-2,3-diol + NAD+ <=> (S)-Acetoin + NADH + H+ (R03707, EC 1.1.1.76). Catalysed by meso-butanediol dehydrogenase / (S,S)-butanediol dehydrogenase / diacetyl reductase: F3W81_13475.
* 5-Phosphoribosylamine <=> 5'-Phosphoribosylglycinamide. ATP + 5-Phosphoribosylamine + Glycine <=> ADP + Orthophosphate + 5'-Phosphoribosylglycinamide (R04144, EC 6.3.4.13). Catalysed by phosphoribosylamine---glycine ligase: purD (F3W81_09725).
* 5'-Phosphoribosylglycinamide <=> 5'-Phosphoribosyl-N-formylglycinamide. 10-Formyltetrahydrofolate + 5'-Phosphoribosylglycinamide <=> Tetrahydrofolate + 5'-Phosphoribosyl-N-formylglycinamide (R04325, EC 2.1.2.2). Catalysed by phosphoribosylglycinamide formyltransferase 1: F3W81_04050.
* 5'-Phosphoribosyl-N-formylglycinamide <=> 2-(Formamido)-N1-(5'-phosphoribosyl)acetamidine. ATP + 5'-Phosphoribosyl-N-formylglycinamide + L-Glutamine + H2O <=> ADP + Orthophosphate + 2-(Formamido)-N1-(5'-phosphoribosyl)acetamidine + L-Glutamate (R04463, EC 6.3.5.3). Catalysed by phosphoribosylformylglycinamidine synthase subunit PurS: purS (F3W81_04115); phosphoribosylformylglycinamidine synthase subunit PurQ / glutaminase: purQ; phosphoribosylformylglycinamidine synthase subunit PurL: purL (F3W81_02810).
* 2-(Formamido)-N1-(5'-phosphoribosyl)acetamidine <=> Aminoimidazole ribotide. ATP + 2-(Formamido)-N1-(5'-phosphoribosyl)acetamidine <=> ADP + Orthophosphate + Aminoimidazole ribotide (R04208, EC 6.3.3.1). Catalysed by phosphoribosylformylglycinamidine cyclo-ligase: F3W81_04045.
* Aminoimidazole ribotide <=> 5-Carboxyamino-1-(5-phospho-D-ribosyl)imidazole. ATP + Aminoimidazole ribotide + HCO3- <=> ADP + Orthophosphate + 5-Carboxyamino-1-(5-phospho-D-ribosyl)imidazole (R07404, EC 6.3.4.18). Catalysed by 5-(carboxyamino)imidazole ribonucleotide synthase: F3W81_18370.
* 5-Carboxyamino-1-(5-phospho-D-ribosyl)imidazole <=> 1-(5-Phospho-D-ribosyl)-5-amino-4-imidazolecarboxylate (R07405, EC 5.4.99.18). Catalysed by 5-(carboxyamino)imidazole ribonucleotide mutase: purE (F3W81_18375).
* 1-(5-Phospho-D-ribosyl)-5-amino-4-imidazolecarboxylate <=> 1-(5'-Phosphoribosyl)-5-amino-4-(N-succinocarboxamide)-imidazole. ATP + 1-(5-Phospho-D-ribosyl)-5-amino-4-imidazolecarboxylate + L-Aspartate <=> ADP + Orthophosphate + 1-(5'-Phosphoribosyl)-5-amino-4-(N-succinocarboxamide)-imidazole (R04591, EC 6.3.2.6). Catalysed by phosphoribosylaminoimidazole-succinocarboxamide synthase: F3W81_02385, F3W81_04110.
* 1-(5'-Phosphoribosyl)-5-amino-4-(N-succinocarboxamide)-imidazole <=> 1-(5'-Phosphoribosyl)-5-amino-4-imidazolecarboxamide. 1-(5'-Phosphoribosyl)-5-amino-4-(N-succinocarboxamide)-imidazole <=> Fumarate + 1-(5'-Phosphoribosyl)-5-amino-4-imidazolecarboxamide (R04559, EC 4.3.2.2). Catalysed by adenylosuccinate lyase: F3W81_02145.
* 1-(5'-Phosphoribosyl)-5-amino-4-imidazolecarboxamide <=> 1-(5'-Phosphoribosyl)-5-formamido-4-imidazolecarboxamide. 10-Formyltetrahydrofolate + 1-(5'-Phosphoribosyl)-5-amino-4-imidazolecarboxamide <=> Tetrahydrofolate + 1-(5'-Phosphoribosyl)-5-formamido-4-imidazolecarboxamide (R04560, EC 2.1.2.3). Catalysed by phosphoribosylaminoimidazolecarboxamide formyltransferase / IMP cyclohydrolase: purH.
* (2S,3S)-3-Hydroxy-2-methylbutanoyl-CoA <=> 2-Methylacetoacetyl-CoA. (2S,3S)-3-Hydroxy-2-methylbutanoyl-CoA + NAD+ <=> 2-Methylacetoacetyl-CoA + NADH + H+ (R04203, EC 1.1.1.35). Catalysed by 3-hydroxyacyl-CoA dehydrogenase / enoyl-CoA hydratase / 3-hydroxybutyryl-CoA epimerase: F3W81_00790.
* (2S,3S)-3-Hydroxy-2-methylbutanoyl-CoA <=> 2-Methylbut-2-enoyl-CoA. (2S,3S)-3-Hydroxy-2-methylbutanoyl-CoA <=> 2-Methylbut-2-enoyl-CoA + H2O (R04204, EC 4.2.1.17). Catalysed by 3-hydroxyacyl-CoA dehydrogenase / enoyl-CoA hydratase / 3-hydroxybutyryl-CoA epimerase: F3W81_00790.
* 2-Octaprenyl-6-methoxy-1,4-benzoquinone <=> 2-Octaprenyl-3-methyl-6-methoxy-1,4-benzoquinone. 2-Octaprenyl-6-methoxy-1,4-benzoquinone + S-Adenosyl-L-methionine <=> 2-Octaprenyl-3-methyl-6-methoxy-1,4-benzoquinone + S-Adenosyl-L-homocysteine (R04990). Catalysed by demethylmenaquinone methyltransferase / 2-methoxy-6-polyprenyl-1,4-benzoquinol methylase: ubiE.
* 2-Octaprenyl-3-methyl-5-hydroxy-6-methoxy-1,4-benzoquinone <=> Ubiquinone-8. 2-Octaprenyl-3-methyl-5-hydroxy-6-methoxy-1,4-benzoquinone + S-Adenosyl-L-methionine <=> Ubiquinone-8 + S-Adenosyl-L-homocysteine (R05614, EC 2.1.1.64). Catalysed by 2-polyprenyl-6-hydroxyphenyl methylase / 3-demethylubiquinone-9 3-methyltransferase: ubiG.
* meso-2,3-Butanediol <=> (R)-Acetoin. meso-2,3-Butanediol + NAD+ <=> (R)-Acetoin + NADH + H+ (R10505, EC 1.1.1.-). Catalysed by meso-butanediol dehydrogenase / (S,S)-butanediol dehydrogenase / diacetyl reductase: F3W81_13475.
* UDP-glucose <=> D-Glucose 1-phosphate. UTP + D-Glucose 1-phosphate <=> Diphosphate + UDP-glucose (R00289, EC 2.7.7.9). Catalysed by UTP--glucose-1-phosphate uridylyltransferase: galU (F3W81_15405).
* D-Fructose <=> D-Fructose 6-phosphate. ATP + D-Fructose <=> ADP + D-Fructose 6-phosphate (R00760, EC 2.7.1.4). Catalysed by fructokinase: F3W81_05345.
* Sucrose <=> D-Fructose. Sucrose + H2O <=> D-Fructose + D-Glucose (R00801, EC 3.2.1.20). Catalysed by alpha-glucosidase: F3W81_14050, F3W81_14700.
* Prephytoene diphosphate <=> all-trans-Phytoene + Diphosphate (R07270, EC 2.5.1.32). Catalysed by 15-cis-phytoene synthase: F3W81_02610.
* Enzyme N6-(dihydrolipoyl)lysine + NAD+ <=> Enzyme N6-(lipoyl)lysine + NADH + H+ (R07618, EC 1.8.1.4). Catalysed by dihydrolipoyl dehydrogenase: lpdA.

Other genes on the map:
* F3W81_09560: pyruvate, phosphate dikinase [K01006; EC 2.7.9.1]
* plsX (F3W81_05440): phosphate acyltransferase PlsX [K03621; EC 2.3.1.274]
* F3W81_06435: hypothetical protein [K21162]

Name of this pathway: Biosynthesis of secondary metabolites - Pseudooceanicola spongiae
KEGG pathway pshq01110

Modules complete in this genome:
* Valine/isoleucine biosynthesis, pyruvate => valine / 2-oxobutanoate => isoleucine (M00019)
* Cysteine biosynthesis, serine => cysteine (M00021)
* Shikimate pathway, phosphoenolpyruvate + erythrose-4P => chorismate (M00022)
* Tryptophan biosynthesis, chorismate => tryptophan (M00023)
* Trehalose biosynthesis, D-glucose-1P => trehalose (M00565)
* Leucine biosynthesis, 2-oxoisovalerate => 2-oxoisocaproate (M00432)
* dTDP-L-Rha biosynthesis, Glc-1P => dTDP-L-Rha (M00793)

Related pathways:
* Glycolysis / Gluconeogenesis; Citrate cycle (TCA cycle); Pentose phosphate pathway; Ascorbate and aldarate metabolism; Ubiquinone and other terpenoid-quinone biosynthesis; Arginine biosynthesis; Purine metabolism; Alanine, aspartate and glutamate metabolism; Glycine, serine and threonine metabolism; Monobactam biosynthesis; Cysteine and methionine metabolism; Valine, leucine and isoleucine degradation; Valine, leucine and isoleucine biosynthesis; Lysine biosynthesis; Carbapenem biosynthesis; Histidine metabolism; Tryptophan metabolism; Phenylalanine, tyrosine and tryptophan biosynthesis; Novobiocin biosynthesis; Phosphonate and phosphinate metabolism; Cyanoamino acid metabolism; Starch and sucrose metabolism; Streptomycin biosynthesis; Polyketide sugar unit biosynthesis; Acarbose and validamycin biosynthesis; Glycerophospholipid metabolism; Glyoxylate and dicarboxylate metabolism; Butanoate metabolism; Riboflavin metabolism; Pantothenate and CoA biosynthesis; Porphyrin metabolism; Terpenoid backbone biosynthesis; Carotenoid biosynthesis; Biosynthesis of various plant secondary metabolites; Biosynthesis of siderophore group nonribosomal peptides; Biosynthesis of vancomycin group antibiotics; Biosynthesis of enediyne antibiotics
